# Cardiolipin Biosynthesis CL(a-13:0/i-12:0/i-20:0/i-21:0) (SMP0045523, PW046429)

Organism: Homo sapiens
Category: Disease

## Summary
Cardiolipin (CL) is an important component of the inner mitochondrial membrane where it constitutes about 20% of the total lipid composition. It is essential for the optimal function of numerous enzymes that are involved in mitochondrial energy metabolism. (Wikipedia) Cardiolipin biosynthesis occurs mainly in the mitochondria, but there also exists an alternative synthesis route for CDP-diacylglycerol that takes place in the endoplasmic reticulum. This second route may supplement this pathway. All membrane-localized enzymes are coloured dark green in the image. First, dihydroxyacetone phosphate (or glycerone phosphate) from glycolysis is used by the cytosolic enzyme glycerol-3-phosphate dehydrogenase [NAD(+)] to synthesize sn-glycerol 3-phosphate. Second, the mitochondrial outer membrane enzyme glycerol-3-phosphate acyltransferase esterifies an acyl-group to the sn-1 position of sn-glycerol 3-phosphate to form 1-acyl-sn-glycerol 3-phosphate (lysophosphatidic acid or LPA). Third, the enzyme 1-acyl-sn-glycerol-3-phosphate acyltransferase converts LPA into phosphatidic acid (PA or 1,2-diacyl-sn-glycerol 3-phosphate) by esterifying an acyl-group to the sn-2 position of the glycerol backbone. PA is then transferred to the inner mitochondrial membrane to continue cardiolipin synthesis. Fourth, magnesium-dependent phosphatidate cytidylyltransferase catalyzes the conversion of PA into CDP-diacylglycerol. Fifth, CDP-diacylglycerol--glycerol-3-phosphate 3-phosphatidyltransferase synthesizes phosphatidylglycerophosphate (PGP). Sixth, phosphatidylglycerophosphatase and protein-tyrosine phosphatase dephosphorylates PGP to form phosphatidylglycerol (PG). Last, cardiolipin synthase catalyzes the synthesis of cardiolipin by transferring a phosphatidyl group from a second CDP-diacylglycerol to PG. It requires a divalent metal cation cofactor. Newly synthesized cardiolipins undergo remodeling, a process carried out by the enzyme tafazzin. A mutated tafazzin gene disrupts this post-synthetic remodeling and causes Barth syndrome (BTHS), an X-linked human disease (PMID: 16973164). BTHS patients seem to lack acyl specificity and consequently, many potential cardiolipin species can exist (PMID: 16226238).

## Reactions
1. NADH + Dihydroxyacetone phosphate + Hydrogen Ion => NAD + Glycerol 3-phosphate; catalyst: Glycerol-3-phosphate dehydrogenase [NAD(+)], cytoplasmic (GPD1)
2. Anteisotridecanoyl-CoA + Glycerol 3-phosphate => Coenzyme A + LPA(a-13:0/0:0); catalyst: Glycerol-3-phosphate acyltransferase 1, mitochondrial (GPAM)
3. Isododecanoyl-CoA + LPA(a-13:0/0:0) => Coenzyme A + PA(a-13:0/i-12:0); catalyst: 1-acyl-sn-glycerol-3-phosphate acyltransferase epsilon (AGPAT5)
4. PA(a-13:0/i-12:0) + Cytidine triphosphate => CDP-DG(a-13:0/i-12:0) + Pyrophosphate; catalyst: Phosphatidate cytidylyltransferase 2 (CDS2); EC 2.7.7.41
5. CDP-DG(a-13:0/i-12:0) + Glycerol 3-phosphate => Cytidine monophosphate + PGP(a-13:0/i-12:0); catalyst: CDP-diacylglycerol--glycerol-3-phosphate 3-phosphatidyltransferase, mitochondrial (PGS1); EC 2.7.8.5
6. Water + PGP(a-13:0/i-12:0) => PG(a-13:0/i-12:0) + Phosphate; catalyst: Phosphatidylglycerophosphatase and protein-tyrosine phosphatase 1 (PTPMT1)
7. CDP-DG(i-20:0/i-21:0) + PG(a-13:0/i-12:0) => Cytidine monophosphate + CL(a-13:0/i-12:0/i-20:0/i-21:0); catalyst: Cardiolipin synthase (CRLS1)

## Linked pathways
Glycolysis via Dihydroxyacetone phosphate

## Proteins
Phosphatidate cytidylyltransferase 2 (CDS2, O95674); Cardiolipin synthase (CRLS1, Q9UJA2); CDP-diacylglycerol--glycerol-3-phosphate 3-phosphatidyltransferase, mitochondrial (PGS1, Q32NB8); Glycerol-3-phosphate acyltransferase 1, mitochondrial (GPAM, Q9HCL2); Glycerol-3-phosphate dehydrogenase [NAD(+)], cytoplasmic (GPD1, P21695); Phosphatidylglycerophosphatase and protein-tyrosine phosphatase 1 (PTPMT1, Q8WUK0); 1-acyl-sn-glycerol-3-phosphate acyltransferase epsilon (AGPAT5, Q9NUQ2)

## Metabolites
Anteisotridecanoyl-CoA; CDP-DG(a-13:0/i-12:0); CDP-DG(i-20:0/i-21:0); CL(a-13:0/i-12:0/i-20:0/i-21:0); Coenzyme A; Cytidine monophosphate; Cytidine triphosphate; Dihydroxyacetone phosphate; Glycerol 3-phosphate; Hydrogen Ion; Isododecanoyl-CoA; LPA(a-13:0/0:0); NAD; NADH; PA(a-13:0/i-12:0); PG(a-13:0/i-12:0); PGP(a-13:0/i-12:0); Phosphate; Pyrophosphate; Water

## References
PMID 16678169, PMID 21173190, PMID 22409430, PMID 18238778, PMID 16460752, PMID 24549054, PMID 7772607, PMID 14702039, PMID 17974005